beta-Alanine metabolism in Adlercreutzia equolifaciens DSM 19450
Subsystem of AGORA 1.03 Adlercreutzia equolifaciens DSM 19450, a genome-scale metabolic model of Adlercreutzia equolifaciens DSM 19450. It holds 3 reactions and 2 genes.

- 4-Aminobutanal + H2O + NAD+ → 4-Aminobutanoate + 2 H+ + NADH in the cytosol. Aminobutyraldehyde Dehydrogenase (EC 1.2.1.-, 1.2.1.19, 1.2.1.3), encoded by g.210980.CDS.544.
- 4-Aminobutanal + H2O + NADP+ ⇌ 4-Aminobutanoate + 2 H+ + NADPH in the cytosol. 4-Aminobutyraldehyde:nad[c]+ oxidoreductase, encoded by g.210980.CDS.544.
- L-aspartate(1-) + H+ → beta-alanine + CO2 in the cytosol. Aspartate 1-Decarboxylase (EC 4.1.1.11, 4.1.1.15), encoded by g.210980.CDS.209.